One subsystem of bsubtilis (hollowjellyfish0405/GEM-Analysis-gapseq-AlphaGEM-Zebrafish), a genome-scale metabolic model of an organism or community that the file does not name: 3 reactions and 9 genes.

reaction | equation | compartment | EC | gene rule | PMID
3-oxoadipate:NAD+ oxidoreductase | H+ + NADH + Maleylacetate -> NAD + 3-Oxoadipate | cytosol | 1.3.1.32 | sp_O06478_O06478 or sp_O34660_O34660 or sp_P39634_P39634 or sp_P42236_P42236 or sp_P42412_P42412 or sp_P71016_P71016 or sp_P94358_P94358 or sp_P94391_P94391 or sp_P94428_P94428 | -
3-oxoadipate:NADP+ oxidoreductase | H+ + NADPH + Maleylacetate -> NADP + 3-Oxoadipate | cytosol | 1.3.1.32 | sp_O06478_O06478 or sp_O34660_O34660 or sp_P39634_P39634 or sp_P42236_P42236 or sp_P42412_P42412 or sp_P71016_P71016 or sp_P94358_P94358 or sp_P94391_P94391 or sp_P94428_P94428 | -
maleylacetate reductase | H+ + NADH + 5-Methylmaleylacetate -> NAD + 2-Methyl-3-oxoadipate | cytosol | 1.3.1.32 | sp_O06478_O06478 or sp_O34660_O34660 or sp_P39634_P39634 or sp_P42236_P42236 or sp_P42412_P42412 or sp_P71016_P71016 or sp_P94358_P94358 or sp_P94391_P94391 or sp_P94428_P94428 | -

Genes: sp_O06478_O06478, sp_O34660_O34660, sp_P39634_P39634, sp_P42236_P42236, sp_P42412_P42412, sp_P71016_P71016, sp_P94358_P94358, sp_P94391_P94391, sp_P94428_P94428

Subsystem: 2,4,6-trichlorophenol degradation